A KEGG organism pathway
Organism: Diospyros lotus (date-plum) (Eukaryotes > Plants > Eudicots > Ebony family)
The steps and any description are KEGG's general ones. This genome's genes are matched to them by orthology.
Only part of this genome's gene assignments is listed here. (part 7 of 8)

[Further reactions]
Cellodextrin <=> Cellobiose. Cellodextrin + (n-2) H2O <=> (n-2) D-Glucose + Cellobiose (R02887, EC 3.2.1.21). Catalysed by beta-glucosidase: 127793105, 127793182, 127801572, 127801889, 127801890, 127801891, 127805091; beta-glucosidase: 127787979, 127806701, 127806702; beta-glucosidase: 127807513, 127812170, 127812171.
Cellodextrin <=> Cellobiose (R11308, EC 3.2.1.4). Catalysed by endoglucanase: 127799008, 127799846, 127804692, 127809533.
1,3-beta-D-Glucan <=> D-Glucose. 1,3-beta-D-Glucan + H2O <=> D-Glucose + 1,3-beta-D-Glucan (R00308, EC 3.2.1.39). Catalysed by glucan endo-1,3-beta-glucosidase 1/2/3: 127809526.
beta-D-Glucoside <=> D-Glucose. beta-D-Glucoside + H2O <=> D-Glucose + ROH (R03527, EC 3.2.1.21). Catalysed by beta-glucosidase: 127793105, 127793182, 127801572, 127801889, 127801890, 127801891, 127805091; beta-glucosidase: 127787979, 127806701, 127806702; beta-glucosidase: 127807513, 127812170, 127812171.
UDP-glucuronate <=> UDP-apiose. UDP-glucuronate <=> UDP-apiose + CO2 (R01386). Catalysed by UDP-apiose/xylose synthase: 127791482.
D-Glucuronolactone <=> D-Glucarate. D-Glucuronolactone + NAD+ + 2 H2O <=> D-Glucarate + NADH + H+ (R02957, EC 1.2.1.3). Catalysed by aldehyde dehydrogenase family 7 member A1: 127795508.
(GlcNAc)3 (LFuc)1 (Man)3 (Asn)1 <=> (GlcNAc)3 (LFuc)2 (Man)3. GDP-L-fucose + G10770 <=> GDP + G05477 (R11318, EC 2.4.1.214). Catalysed by glycoprotein 3-alpha-L-fucosyltransferase: 127801549.
(GlcNAc)4 (Man)3 (Asn)1 <=> (GlcNAc)4 (Man)3 (Xyl)1 (Asn)1. UDP-D-xylose + G00015 <=> UDP + G00179 (R06016, EC 2.4.2.38). Catalysed by glycoprotein 2-beta-D-xylosyltransferase: 127812048.
(GlcNAc)4 (Man)3 (Xyl)1 (Asn)1 <=> (GlcNAc)4 (LFuc)1 (Man)3 (Xyl)1 (Asn)1. GDP-L-fucose + G00179 <=> GDP + G13056 (R09318, EC 2.4.1.214). Catalysed by glycoprotein 3-alpha-L-fucosyltransferase: 127801549.
Indole-3-acetaldehyde <=> Indole-3-acetate. Indole-3-acetaldehyde + NAD+ + H2O <=> Indole-3-acetate + NADH + H+ (R02678, EC 1.2.1.3). Catalysed by aldehyde dehydrogenase family 7 member A1: 127795508.
(Indol-3-yl)acetamide <=> Indole-3-acetate. (Indol-3-yl)acetamide + H2O <=> Indole-3-acetate + Ammonia (R03096, EC 3.5.1.4). Catalysed by amidase: 127801066.
Indolylmethylthiohydroximate <=> Indolylmethyl-desulfoglucosinolate. Indolylmethylthiohydroximate + UDP-glucose <=> Indolylmethyl-desulfoglucosinolate + UDP (R08164, EC 2.4.1.195). Catalysed by N-hydroxythioamide S-beta-glucosyltransferase: 127796458, 127796569, 127796584.
3,4-Dihydroxy-L-phenylalanine <=> L-Tyrosine. Oxygen + 2 L-Tyrosine <=> 2 3,4-Dihydroxy-L-phenylalanine (R00031, EC 1.10.3.1). Catalysed by polyphenol oxidase: 127795855.
3,4-Dihydroxy-L-phenylalanine <=> Dopaquinone. Oxygen + 2 3,4-Dihydroxy-L-phenylalanine <=> 2 Dopaquinone + 2 H2O (R00045, EC 1.10.3.1). Catalysed by polyphenol oxidase: 127795855.
3-Hydroxyanthranilate <=> Cinnavalininate. 2 3-Hydroxyanthranilate + 4 Oxygen <=> Cinnavalininate + 2 Superoxide + 2 Hydrogen peroxide + 2 H+ (R02670, EC 1.11.1.6). Catalysed by catalase: 127808021.
Nicotinate D-ribonucleotide <=> Nicotinate. Nicotinate D-ribonucleotide + Diphosphate + ADP + Orthophosphate <=> Nicotinate + 5-Phospho-alpha-D-ribose 1-diphosphate + ATP + H2O + H+ (R01724, EC 6.3.4.21). Catalysed by nicotinate phosphoribosyltransferase: 127803372.
Nicotinate D-ribonucleotide <=> Deamino-NAD+. Deamino-NAD+ + H2O <=> AMP + Nicotinate D-ribonucleotide (R03004, EC 3.6.1.22). Catalysed by NAD+ diphosphatase: 127806833.
Nicotinate D-ribonucleotide <=> Nicotinate D-ribonucleoside. Nicotinate D-ribonucleotide + H2O <=> Nicotinate D-ribonucleoside + Orthophosphate (R03346, EC 3.1.3.5, 3.1.3.-). Catalysed by 5'/3'-nucleotidase: 127799451; pyrimidine and pyridine-specific 5'-nucleotidase: 127797962.
Nicotinate D-ribonucleoside <=> Nicotinate. Nicotinate D-ribonucleoside + H2O <=> Nicotinate + D-Ribose (R10046, EC 3.2.2.3). Catalysed by uridine nucleosidase: 127789505.
NAD+ <=> Nicotinamide. NAD+ + Histone N6-acetyl-L-lysine + H2O <=> Nicotinamide + Histone-L-lysine + O-Acetyl-ADP-ribose + H+ (R10633, EC 2.3.1.286). Catalysed by NAD-dependent protein deacetylase/lipoamidase sirtuin 4: 127800773; NAD-dependent protein deacetylase sirtuin 6: 127811386.
NAD+ <=> Nicotinamide. NAD+ + Protein N6-acetyl-L-lysine + H2O <=> Nicotinamide + Protein lysine + O-Acetyl-ADP-ribose + H+ (R10634, EC 2.3.1.286). Catalysed by NAD-dependent protein deacetylase/lipoamidase sirtuin 4: 127800773; NAD-dependent protein deacetylase sirtuin 6: 127811386.
dGDP <=> dGTP. dGTP + Pyruvate <=> dGDP + Phosphoenolpyruvate (R01858, EC 2.7.1.40). Catalysed by pyruvate kinase: 127807317, 127808867.
Links Enzyme N6-(lipoyl)lysine + 4-Methyl-2-oxopentanoate and [Dihydrolipoyllysine-residue (2-methylpropanoyl)transferase] S-(3-methylbutanoyl)dihydrolipoyllysine. 4-Methyl-2-oxopentanoate + Enzyme N6-(lipoyl)lysine <=> [Dihydrolipoyllysine-residue (2-methylpropanoyl)transferase] S-(3-methylbutanoyl)dihydrolipoyllysine + CO2 (R01702, EC 1.2.4.4). Catalysed by 2-oxoisovalerate dehydrogenase E1 component subunit alpha: 127798708; 2-oxoisovalerate dehydrogenase E1 component subunit beta: 127805547.
(22S)-22-Hydroxycampest-4-en-3-one <=> Campest-4-en-3-one. Campest-4-en-3-one + Oxygen + [Reduced NADPH---hemoprotein reductase] <=> (22S)-22-Hydroxycampest-4-en-3-one + [Oxidized NADPH---hemoprotein reductase] + H2O (R07452, EC 1.14.14.178). Catalysed by steroid 22S-hydroxylase: 127805040.
22alpha-Hydroxy-5alpha-campestan-3-one <=> 5alpha-Campestan-3-one. 5alpha-Campestan-3-one + Oxygen + [Reduced NADPH---hemoprotein reductase] <=> 22alpha-Hydroxy-5alpha-campestan-3-one + [Oxidized NADPH---hemoprotein reductase] + H2O (R07453, EC 1.14.14.178). Catalysed by steroid 22S-hydroxylase: 127805040.
5alpha-Campestan-3-one <=> Campest-4-en-3-one. Campest-4-en-3-one + NADPH + H+ <=> 5alpha-Campestan-3-one + NADP+ (R07429, EC 1.3.1.22). Catalysed by steroid 5-alpha-reductase: 127809576.
6-Deoxoteasterone <=> 6-Deoxocathasterone. 6-Deoxocathasterone + Oxygen <=> 6-Deoxoteasterone + H2O (R07448, EC 1.14.-.-). Catalysed by 3-epi-6-deoxocathasterone 23-monooxygenase: 127803062.
3-Dehydro-6-deoxoteasterone <=> 6-Deoxoteasterone. 6-Deoxoteasterone + [Reduced NADPH---hemoprotein reductase] + Oxygen <=> 3-Dehydro-6-deoxoteasterone + [Oxidized NADPH---hemoprotein reductase] + 2 H2O (R12965, EC 1.14.19.79). Catalysed by 3beta,22alpha-dihydroxysteroid 3-dehydrogenase: 127806181.
1,4-beta-D-Mannan <=> D-Mannose. 1,4-beta-D-Mannan + (n-1) H2O <=> n D-Mannose (R01332, EC 3.2.1.78). Catalysed by mannan endo-1,4-beta-mannosidase: 127796899, 127798925.
GDP-mannose <=> GDP-L-gulose (R07672, EC 5.1.3.18). Catalysed by GDP-D-mannose 3', 5'-epimerase: 127799293, 127812197.
GDP-L-gulose <=> GDP-L-galactose (R07673, EC 5.1.3.-). Catalysed by GDP-D-mannose 3', 5'-epimerase: 127799293, 127812197.
Ascorbate <=> Dehydroascorbate. Ascorbate + Hydrogen peroxide <=> Dehydroascorbate + 2 H2O (R00644, EC 1.11.1.11). Catalysed by L-ascorbate peroxidase: 127803408.
Ascorbate <=> Monodehydroascorbate. 2 Ascorbate + Hydrogen peroxide <=> 2 Monodehydroascorbate + 2 H2O (R09540, EC 1.11.1.11). Catalysed by L-ascorbate peroxidase: 127803408.
Formate <=> CO2. Formate + NAD+ <=> H+ + CO2 + NADH (R00519, EC 1.17.1.9). Catalysed by formate dehydrogenase: 127800360.
Oxalate <=> Oxalyl-CoA. ATP + Oxalate + CoA <=> AMP + Diphosphate + Oxalyl-CoA (R01558, EC 6.2.1.8). Catalysed by oxalate---CoA ligase: 127808154.
4-Guanidinobutanamide <=> 4-Guanidinobutanoate. 4-Guanidinobutanamide + H2O <=> 4-Guanidinobutanoate + Ammonia (R03180, EC 3.5.1.4). Catalysed by amidase: 127801066.
Indole <=> L-Tryptophan. L-Serine + Indole <=> L-Tryptophan + H2O (R00674, EC 4.2.1.20). Catalysed by tryptophan synthase alpha chain: 127786553; tryptophan synthase beta chain: 127809941.
Pyridoxal phosphate <=> Pyridoxamine phosphate. Pyridoxamine phosphate + H2O + Oxygen <=> Pyridoxal phosphate + Ammonia + Hydrogen peroxide (R00277, EC 1.4.3.5). Catalysed by pyridoxamine 5'-phosphate oxidase: 127807451.
Pyridoxamine phosphate <=> Pyridoxamine. ATP + Pyridoxamine <=> ADP + Pyridoxamine phosphate (R02493, EC 2.7.1.35). Catalysed by pyridoxine kinase: 127809657.
D-Gluconic acid <=> 6-Phospho-D-gluconate. ATP + D-Gluconic acid <=> ADP + 6-Phospho-D-gluconate (R01737, EC 2.7.1.12). Catalysed by gluconokinase: 127806768.
dTMP <=> dTDP. dTDP + H2O <=> dTMP + Orthophosphate (R02092, EC 3.6.1.5). Catalysed by apyrase: 127789181.
dTDP <=> dTTP. dTTP + H2O <=> dTDP + Orthophosphate (R02095, EC 3.6.1.5). Catalysed by apyrase: 127789181.
Thymidine <=> dTMP. dTMP + H2O <=> Thymidine + Orthophosphate (R01569, EC 3.1.3.5, 3.1.3.89). Catalysed by 5'/3'-nucleotidase: 127799451; 5'-deoxynucleotidase: 127805742.
8-Amino-7-oxononanoate <=> 7,8-Diaminononanoate. Spermidine + 8-Amino-7-oxononanoate <=> N-(3-Aminopropyl)-4-aminobutanal + 7,8-Diaminononanoate (R13517, EC 2.6.1.127). Catalysed by bifunctional dethiobiotin synthetase / spermidine---8-amino-7-oxononanoate transaminase: 127806894.
7,8-Diaminononanoate <=> 8-Amino-7-(carboxyamino)nonanoate. 7,8-Diaminononanoate + CO2 <=> 8-Amino-7-(carboxyamino)nonanoate (R12933, EC 6.3.3.3). Catalysed by bifunctional dethiobiotin synthetase / spermidine---8-amino-7-oxononanoate transaminase: 127806894.
Allantoate <=> (S)-Ureidoglycine. Allantoate + H2O <=> (S)-Ureidoglycine + Ammonia + CO2 (R02423, EC 3.5.3.9). Catalysed by allantoate deiminase: 127807494.
(S)-Ureidoglycine <=> (S)-Ureidoglycolate. (S)-Ureidoglycine + H2O <=> (S)-Ureidoglycolate + Ammonia (R05554, EC 3.5.3.26). Catalysed by (S)-ureidoglycine aminohydrolase: 127812942.
(S)-Ureidoglycolate <=> Ammonia + Glyoxylate. (S)-Ureidoglycolate + H2O <=> Glyoxylate + 2 Ammonia + CO2 (R00469, EC 3.5.1.116). Catalysed by ureidoglycolate amidohydrolase: 127799152.
Urea <=> HCO3-. Urea + 2 H2O <=> HCO3- + 2 Ammonia (R13420, EC 3.5.1.5). Catalysed by urease: 127809572.
HCO3- <=> CO2. HCO3- + H+ <=> CO2 + H2O (R10092, EC 4.2.1.1). Catalysed by carbonic anhydrase: 127789068, 127790002, 127790004, 127790005, 127790009.
ADP-glucose <=> D-Glucose 1-phosphate. ADP-glucose + H2O <=> AMP + D-Glucose 1-phosphate (R00951, EC 3.6.1.21). Catalysed by ADP-sugar diphosphatase: 127812954.
Starch <=> Dextrin. Starch <=> Dextrin + Maltose (R02112, EC 3.2.1.1). Catalysed by alpha-amylase: 127788442, 127807174.
Maltodextrin <=> Maltose. Maltodextrin + H2O <=> Maltose (R11262, EC 3.2.1.1). Catalysed by alpha-amylase: 127788442, 127807174.
Maltose <=> D-Glucose. Maltose + H2O <=> 2 D-Glucose (R00028, EC 3.2.1.20). Catalysed by alpha-glucosidase: 127808073.
Maltose <=> D-Glucose. Amylose + n D-Glucose <=> n Maltose (R05196, EC 2.4.1.25). Catalysed by 4-alpha-glucanotransferase: 127788396.
O-Acetyl-L-serine <=> S-Sulfo-L-cysteine. O-Acetyl-L-serine + Thiosulfate <=> S-Sulfo-L-cysteine + Acetate (R03132, EC 2.5.1.144). Catalysed by S-sulfo-L-cysteine synthase (O-acetyl-L-serine-dependent): 127788439.
Naringenin 7-O-beta-D-glucoside <=> Naringin. Naringenin 7-O-beta-D-glucoside + UDP-L-rhamnose <=> Naringin + UDP (R06820, EC 2.4.1.236). Catalysed by flavanone 7-O-glucoside 2''-O-beta-L-rhamnosyltransferase: 127797787.
Naringenin <=> Naringenin 7-O-beta-D-glucoside. Naringenin 7-O-beta-D-glucoside + H2O <=> Naringenin + beta-D-Glucose (R13081, EC 3.2.1.21). Catalysed by beta-glucosidase: 127787979, 127806701, 127806702; beta-glucosidase: 127807513, 127812170, 127812171.
Apigenin <=> Luteolin. Apigenin + [Reduced NADPH---hemoprotein reductase] + Oxygen <=> Luteolin + [Oxidized NADPH---hemoprotein reductase] + H2O (R06537, EC 1.14.14.82). Catalysed by flavonoid 3'-monooxygenase: 127793114.
Tyramine <=> 4-Hydroxyphenylacetaldehyde. Tyramine + H2O + Oxygen <=> 4-Hydroxyphenylacetaldehyde + Ammonia + Hydrogen peroxide (R02382, EC 1.4.3.21). Catalysed by primary-amine oxidase: 127795509, 127813417.
Very-long-chain acyl-CoA <=> Very-long-chain trans-2,3-dehydroacyl-CoA. Very-long-chain acyl-CoA + NADP+ <=> Very-long-chain trans-2,3-dehydroacyl-CoA + NADPH + H+ (R10828, EC 1.3.1.93). Catalysed by very-long-chain enoyl-CoA reductase: 127810506.
1,3-Diaminopropane <=> 3-Aminopropanal. 1,3-Diaminopropane + Oxygen + H2O <=> 3-Aminopropanal + Ammonia + Hydrogen peroxide (R03139, EC 1.4.3.21). Catalysed by primary-amine oxidase: 127795509, 127813417.
(S)-4-Hydroxymandelonitrile <=> Dhurrin. Dhurrin + H2O <=> (S)-4-Hydroxymandelonitrile + beta-D-Glucose (R10035, EC 3.2.1.21). Catalysed by beta-glucosidase: 127793105, 127793182, 127801572, 127801889, 127801890, 127801891, 127805091; beta-glucosidase: 127787979, 127806701, 127806702; beta-glucosidase: 127807513, 127812170, 127812171.
Sphinganine <=> Sphinganine 1-phosphate. ATP + Sphinganine <=> ADP + Sphinganine 1-phosphate (R02976, EC 2.7.1.91). Catalysed by sphingosine kinase: 127808991.
Sphinganine 1-phosphate <=> Ethanolamine phosphate. Sphinganine 1-phosphate <=> Ethanolamine phosphate + Hexadecanal (R02464, EC 4.1.2.27). Catalysed by sphinganine-1-phosphate aldolase: 127809892.
Sphinganine <=> Dihydroceramide. Dihydroceramide + H2O <=> Fatty acid + Sphinganine (R06518, EC 3.5.1.23). Catalysed by dihydroceramidase: 127811553; neutral ceramidase: 127797672.
Phytosphingosine <=> Phytoceramide. Phytoceramide + H2O <=> Fatty acid + Phytosphingosine (R06528, EC 3.5.1.23). Catalysed by neutral ceramidase: 127797672.
N-Acylsphingosine <=> Ceramide 1-phosphate. ATP + N-Acylsphingosine <=> ADP + Ceramide 1-phosphate (R01495, EC 2.7.1.138). Catalysed by ceramide kinase: 127789319.
N-Acylsphingosine <=> Sphingosine. Acyl-CoA + Sphingosine <=> CoA + N-Acylsphingosine (R01496, EC 2.3.1.291). Catalysed by ceramide synthase: 127791002.
S-Formylglutathione <=> Formate. S-Formylglutathione + H2O <=> Formate + Glutathione (R00527, EC 3.1.2.12). Catalysed by S-formylglutathione hydrolase: 127789158.
(GlcNAc)2 (Man)5 (Asn)1 <=> (GlcNAc)3 (Man)5 (Asn)1. UDP-N-acetyl-D-glucosamine + G00012 <=> UDP + G00013 (R05983, EC 2.4.1.101). Catalysed by alpha-1,3-mannosyl-glycoprotein beta-1,2-N-acetylglucosaminyltransferase: 127802638.
D-Galacturonate <=> 1-Phospho-alpha-D-galacturonate. ATP + D-Galacturonate <=> ADP + 1-Phospho-alpha-D-galacturonate (R01980, EC 2.7.1.44). Catalysed by galacturonokinase: 127795184.
Molybdoenzyme molybdenum cofactor <=> Thio-molybdenum cofactor. Molybdoenzyme molybdenum cofactor + L-Cysteine + Reduced acceptor + H+ <=> Thio-molybdenum cofactor + L-Alanine + H2O + Acceptor (R11583, EC 2.8.1.9). Catalysed by molybdenum cofactor sulfurtransferase: 127793305.
Dopamine <=> 3,4-Dihydroxyphenylacetaldehyde. Dopamine + H2O + Oxygen <=> 3,4-Dihydroxyphenylacetaldehyde + Ammonia + Hydrogen peroxide (R04300, EC 1.4.3.21). Catalysed by primary-amine oxidase: 127795509, 127813417.
5-Oxoproline <=> L-Glutamate. ATP + 5-Oxoproline + 2 H2O <=> ADP + Orthophosphate + L-Glutamate (R00251, EC 3.5.2.9). Catalysed by 5-oxoprolinase (ATP-hydrolysing): 127788726.
Propanoate <=> Propanoyl-CoA. ATP + Propanoate + CoA <=> AMP + Diphosphate + Propanoyl-CoA (R00925, EC 6.2.1.1). Catalysed by acetyl-CoA synthetase: 127793500.
1D-myo-Inositol 1,4-bisphosphate <=> myo-Inositol 4-phosphate. 1D-myo-Inositol 1,4-bisphosphate + H2O <=> myo-Inositol 4-phosphate + Orthophosphate (R03393, EC 3.1.3.57). Catalysed by 3'(2'), 5'-bisphosphate nucleotidase / inositol polyphosphate 1-phosphatase: 127799396.
myo-Inositol 4-phosphate <=> myo-Inositol. myo-Inositol 4-phosphate + H2O <=> myo-Inositol + Orthophosphate (R01186, EC 3.1.3.25). Catalysed by myo-inositol-1(or 4)-monophosphatase: 127800540; inositol-phosphate phosphatase / L-galactose 1-phosphate phosphatase: 127793915; inositol-phosphate phosphatase / L-galactose 1-phosphate phosphatase / histidinol-phosphatase: 127801827.
D-myo-Inositol 1,4,5-trisphosphate <=> 1D-myo-Inositol 1,3,4,5-tetrakisphosphate. 1D-myo-Inositol 1,3,4,5-tetrakisphosphate + H2O <=> D-myo-Inositol 1,4,5-trisphosphate + Orthophosphate (R03434, EC 3.1.3.62). Catalysed by multiple inositol-polyphosphate phosphatase / 2,3-bisphosphoglycerate 3-phosphatase: 127798286.
1D-myo-Inositol 1,3,4,5-tetrakisphosphate <=> 1D-myo-Inositol 1,3,4-trisphosphate. ATP + 1D-myo-Inositol 1,3,4-trisphosphate <=> ADP + 1D-myo-Inositol 1,3,4,5-tetrakisphosphate (R03428, EC 2.7.1.159). Catalysed by inositol-1,3,4-trisphosphate 5/6-kinase / inositol-tetrakisphosphate 1-kinase: 127808105; inositol-1,3,4-trisphosphate 5/6-kinase: 127788645.
1D-myo-Inositol 3-phosphate <=> myo-Inositol. ATP + myo-Inositol <=> ADP + 1D-myo-Inositol 3-phosphate (R07279, EC 2.7.1.64). Catalysed by 1D-myo-inositol 3-kinase: 127798306.
Agmatine <=> N-Carbamoylputrescine. Agmatine + H2O <=> N-Carbamoylputrescine + Ammonia (R01416, EC 3.5.3.12). Catalysed by agmatine deiminase: 127793795.
4-Aminobutyraldehyde <=> 4-Aminobutanoate. 4-Aminobutyraldehyde + NADP+ + H2O <=> 4-Aminobutanoate + NADPH + H+ (R01986, EC 1.2.1.3). Catalysed by aldehyde dehydrogenase family 7 member A1: 127795508.
4-Aminobutyraldehyde <=> 4-Aminobutanoate. 4-Aminobutyraldehyde + NAD+ + H2O <=> 4-Aminobutanoate + NADH + H+ (R02549, EC 1.2.1.3). Catalysed by aldehyde dehydrogenase family 7 member A1: 127795508.
N-Methylputrescine <=> 1-Methylpyrrolinium. N-Methylputrescine + Oxygen + H+ <=> 1-Methylpyrrolinium + Hydrogen peroxide + Ammonia (R04027, EC 1.4.3.21). Catalysed by primary-amine oxidase: 127795509, 127813417.
Spermidine <=> 1,3-Diaminopropane + 4-Aminobutyraldehyde. Spermidine + Oxygen + H2O <=> 1,3-Diaminopropane + 4-Aminobutyraldehyde + Hydrogen peroxide (R01914, EC 1.5.3.14). Catalysed by polyamine oxidase: 127814246.
Spermidine <=> Putrescine. Spermidine + Oxygen + H2O <=> Putrescine + 3-Aminopropanal + Hydrogen peroxide (R09077, EC 1.5.3.17). Catalysed by polyamine oxidase: 127803401.
3,4-Dihydroxymandelaldehyde <=> 3,4-Dihydroxyphenylethyleneglycol. 3,4-Dihydroxyphenylethyleneglycol + NAD+ <=> 3,4-Dihydroxymandelaldehyde + NADH + H+ (R04880, EC 1.1.1.1). Catalysed by alcohol dehydrogenase: 127795138; alcohol dehydrogenase class-P: 127787090, 127799583.
L-Glutamate 5-semialdehyde <=> L-Glutamate. L-Glutamate 5-semialdehyde + NAD+ + H2O <=> L-Glutamate + NADH + H+ (R00245, EC 1.2.1.88). Catalysed by 1-pyrroline-5-carboxylate dehydrogenase: 127794985.
3'-Phosphoadenylyl sulfate <=> Adenylyl sulfate. 3'-Phosphoadenylyl sulfate + H2O <=> Adenylyl sulfate + Orthophosphate (R00508, EC 3.1.3.7). Catalysed by 3'(2'), 5'-bisphosphate nucleotidase / inositol polyphosphate 1-phosphatase: 127799396.
alpha-D-Galactose 1-phosphate <=> UDP-alpha-D-galactose. UTP + alpha-D-Galactose 1-phosphate <=> Diphosphate + UDP-alpha-D-galactose (R00502, EC 2.7.7.64). Catalysed by UDP-sugar pyrophosphorylase: 127800286.
UDP-L-arabinose <=> UDP-L-arabinofuranose (R09009, EC 5.4.99.30). Catalysed by reversibly glycosylated polypeptide / UDP-arabinopyranose mutase: 127793150, 127802754, 127803233, 127810055.
Arabinan <=> L-Arabinose. Arabinan + H2O <=> Arabinan + L-Arabinose (R01762, EC 3.2.1.55). Catalysed by alpha-L-arabinofuranosidase: 127790055.
UDP-D-galacturonate <=> Pectin. n UDP-D-galacturonate <=> n UDP + Pectin (R05191, EC 2.4.1.43). Catalysed by alpha-1,4-galacturonosyltransferase: 127786502, 127787077, 127787100, 127788848, 127792445, 127793223, 127794464, 127795163, 127797486, 127802834, 127804800.
Lactose <=> alpha-D-Glucose + D-Galactose. Lactose + H2O <=> alpha-D-Glucose + D-Galactose (R01678, EC 3.2.1.23). Catalysed by beta-galactosidase: 127790740; beta-galactosidase: 127791188.
Raffinose <=> Melibiose. Raffinose + H2O <=> Melibiose + D-Fructose (R02410, EC 3.2.1.26). Catalysed by beta-fructofuranosidase: 127794331, 127795073.
Raffinose <=> Stachyose. alpha-D-Galactosyl-(1->3)-1D-myo-inositol + Raffinose <=> myo-Inositol + Stachyose (R03418, EC 2.4.1.67). Catalysed by stachyose synthetase: 127793584.
Stachyose <=> D-Gal alpha 1->6D-Gal alpha 1->6D-Glucose. Stachyose + H2O <=> D-Gal alpha 1->6D-Gal alpha 1->6D-Glucose + D-Fructose (R03635, EC 3.2.1.26). Catalysed by beta-fructofuranosidase: 127794331, 127795073.
1-Alkyl-2-acylglycerol <=> 1-Alkyl-2-acylglycerophosphoethanolamine. CDP-ethanolamine + 1-Alkyl-2-acylglycerol <=> CMP + 1-Alkyl-2-acylglycerophosphoethanolamine (R06364, EC 2.7.8.1). Catalysed by ethanolaminephosphotransferase: 127796762.
sn-Glycerol 3-phosphate <=> Glycerol. sn-Glycerol 3-phosphate + H2O <=> Glycerol + Orthophosphate (R00841, EC 3.1.3.21). Catalysed by (DL)-glycerol-3-phosphatase: 127795617.
sn-Glycerol 3-phosphate <=> Glycerone phosphate. sn-Glycerol 3-phosphate + NAD+ <=> Glycerone phosphate + NADH + H+ (R00842, EC 1.1.1.8). Catalysed by glycerol-3-phosphate dehydrogenase (NAD+): 127789308.
sn-Glycerol 3-phosphate <=> Glycerol. ATP + Glycerol <=> ADP + sn-Glycerol 3-phosphate (R00847, EC 2.7.1.30). Catalysed by glycerol kinase: 127791040.
sn-Glycerol 3-phosphate <=> Glycerone phosphate. sn-Glycerol 3-phosphate + FAD <=> Glycerone phosphate + FADH2 (R00848, EC 1.1.5.3). Catalysed by glycerol-3-phosphate dehydrogenase: 127806873.
2-Acetyl-1-alkyl-sn-glycero-3-phosphocholine <=> 1-Organyl-2-lyso-sn-glycero-3-phosphocholine. Acetyl-CoA + 1-Organyl-2-lyso-sn-glycero-3-phosphocholine <=> CoA + 2-Acetyl-1-alkyl-sn-glycero-3-phosphocholine (R03437, EC 2.3.1.67). Catalysed by lysophosphatidylcholine acyltransferase / lyso-PAF acetyltransferase: 127807535.
1-Organyl-2-lyso-sn-glycero-3-phosphocholine <=> 1-Radyl-2-acyl-sn-glycero-3-phosphocholine. Acyl-CoA + 1-Organyl-2-lyso-sn-glycero-3-phosphocholine <=> CoA + 1-Radyl-2-acyl-sn-glycero-3-phosphocholine (R03438, EC 2.3.1.23). Catalysed by lysophosphatidylcholine acyltransferase / lyso-PAF acetyltransferase: 127807535.
1-Organyl-2-lyso-sn-glycero-3-phosphocholine <=> 1-Radyl-2-acyl-sn-glycero-3-phosphocholine. 1-Radyl-2-acyl-sn-glycero-3-phosphocholine + H2O <=> 1-Organyl-2-lyso-sn-glycero-3-phosphocholine + Carboxylate (R07387, EC 3.1.1.4). Catalysed by secretory phospholipase A2: 127805883; TAG lipase / steryl ester hydrolase / phospholipase A2 / LPA acyltransferase: 127788599.
1,2-Diacyl-sn-glycerol <=> Phosphatidate. ATP + 1,2-Diacyl-sn-glycerol <=> ADP + Phosphatidate (R02240, EC 2.7.1.107). Catalysed by diacylglycerol kinase (ATP): 127794496, 127804179.
1,2-Diacyl-3-beta-D-galactosyl-sn-glycerol <=> 1,2-Diacyl-sn-glycerol. UDP-alpha-D-galactose + 1,2-Diacyl-sn-glycerol <=> UDP + 1,2-Diacyl-3-beta-D-galactosyl-sn-glycerol (R02691, EC 2.4.1.46). Catalysed by 1,2-diacylglycerol 3-beta-galactosyltransferase: 127794081, 127806870, 127809361, 127813690.
1,2-Diacyl-sn-glycerol <=> Triacylglycerol. Phospholipid + 1,2-Diacyl-sn-glycerol <=> Lysophospholipid + Triacylglycerol (R05333, EC 2.3.1.158). Catalysed by phospholipid:diacylglycerol acyltransferase: 127795709.
1,2-Diacyl-3-beta-D-galactosyl-sn-glycerol <=> Digalactosyl-diacylglycerol. 1,2-Diacyl-3-beta-D-galactosyl-sn-glycerol + UDP-alpha-D-galactose <=> Digalactosyl-diacylglycerol + UDP (R04469, EC 2.4.1.241). Catalysed by digalactosyldiacylglycerol synthase: 127787155, 127806000.
1,2-Diacyl-3-beta-D-galactosyl-sn-glycerol <=> 1,2-Diacyl-3-O-[beta-D-galactosyl-(1->6)-beta-D-galactosyl]-sn-glycerol. 2 1,2-Diacyl-3-beta-D-galactosyl-sn-glycerol <=> 1,2-Diacyl-3-O-[beta-D-galactosyl-(1->6)-beta-D-galactosyl]-sn-glycerol + 1,2-Diacyl-sn-glycerol (R04472, EC 2.4.1.184). Catalysed by galactolipid galactosyltransferase: 127812130.
delta-Carotene <=> epsilon-Carotene (R07840, EC 5.5.1.18). Catalysed by lycopene epsilon-cyclase: 127806758.
Phytic acid <=> 1-Diphosinositol pentakisphosphate. ATP + Phytic acid <=> ADP + 1-Diphosinositol pentakisphosphate (R05799, EC 2.7.4.24). Catalysed by inositol-hexakisphosphate/diphosphoinositol-pentakisphosphate 1-kinase: 127803605.
5-PP-InsP5 <=> 1D-myo-Inositol 1,5-bis(diphosphate) 2,3,4,6-tetrakisphosphate. ATP + 5-PP-InsP5 <=> ADP + 1D-myo-Inositol 1,5-bis(diphosphate) 2,3,4,6-tetrakisphosphate (R08964, EC 2.7.4.24). Catalysed by inositol-hexakisphosphate/diphosphoinositol-pentakisphosphate 1-kinase: 127803605.
Pelargonidin <=> Pelargonidin 3-O-glucoside + UDP. Pelargonidin + UDP-glucose <=> Pelargonidin 3-O-glucoside + UDP (R06534, EC 2.4.1.115). Catalysed by anthocyanidin 3-O-glucosyltransferase: 127805650, 127806904.
Globoside <=> IV4-alpha-Gal-Gb4Cer. UDP-D-galactose + Globoside <=> UDP + IV4-alpha-Gal-Gb4Cer (R11376, EC 2.4.1.228). Catalysed by lactosylceramide 4-alpha-galactosyltransferase: 127787858, 127795316.
NORint <=> NOR2 antigen. UDP-D-galactose + NORint <=> UDP + NOR2 antigen (R11377, EC 2.4.1.228). Catalysed by lactosylceramide 4-alpha-galactosyltransferase: 127787858, 127795316.
GM2 <=> GM1. GM1 + H2O <=> GM2 + D-Galactose (R06010, EC 3.2.1.23). Catalysed by beta-galactosidase: 127791188.
Pectate <=> D-Galacturonate. Pectate + H2O <=> D-Galacturonate + Pectate (R01982, EC 3.2.1.15, 3.2.1.67). Catalysed by polygalacturonase: 127790732, 127790858, 127803721, 127804737; galacturan 1,4-alpha-galacturonidase: 127809516, 127811116.
Pectate <=> 4-(4-Deoxy-alpha-D-gluc-4-enuronosyl)-D-galacturonate. Pectate <=> 4-(4-Deoxy-alpha-D-gluc-4-enuronosyl)-D-galacturonate + Pectate (R02361, EC 4.2.2.2). Catalysed by pectate lyase: 127787915, 127790759, 127796509, 127799247, 127804089, 127810659.
Phosphatidylethanolamine <=> Phosphatidate. Phosphatidylethanolamine + H2O <=> Ethanolamine + Phosphatidate (R02051, EC 3.1.4.4). Catalysed by phospholipase D1/2: 127786672, 127790207, 127790546, 127799613, 127808456; phospholipase D3/4: 127813771.
Phosphatidylethanolamine <=> Phosphatidylserine. Phosphatidylethanolamine + L-Serine <=> Phosphatidylserine + Ethanolamine (R07376, EC 2.7.8.29). Catalysed by phosphatidylserine synthase 2: 127806511.
Phosphatidylglycerophosphate <=> Phosphatidylglycerol. Phosphatidylglycerophosphate + H2O <=> Phosphatidylglycerol + Orthophosphate (R02029, EC 3.1.3.27). Catalysed by phosphatidylglycerophosphatase: 127792364.
CDP-diacylglycerol + Phosphatidylglycerol <=> Cardiolipin. Phosphatidylglycerol + CDP-diacylglycerol <=> Cardiolipin + CMP (R02030, EC 2.7.8.41). Catalysed by cardiolipin synthase (CMP-forming): 127808123.
D-Glucose 6-phosphate <=> D-Fructose 6-phosphate (R00771, EC 5.3.1.9). Catalysed by glucose-6-phosphate isomerase: 127808065.
D-Glucose 6-phosphate <=> 1D-myo-Inositol 3-phosphate (R07324, EC 5.5.1.4). Catalysed by myo-inositol-1-phosphate synthase: 127804248.
Lactosylceramide <=> Glucosylceramide. Lactosylceramide + H2O <=> Glucosylceramide + D-Galactose (R03355, EC 3.2.1.23). Catalysed by beta-galactosidase: 127790740; beta-galactosidase: 127791188.
Glutathione <=> Cys-Gly. Glutathione + H2O <=> Cys-Gly + L-Glutamate (R00494, EC 3.4.19.13). Catalysed by gamma-glutamyltranspeptidase / glutathione hydrolase / leukotriene-C4 hydrolase: 127791334, 127804955, 127806621.
Cys-Gly <=> Glycine + L-Cysteine. Cys-Gly + H2O <=> L-Cysteine + Glycine (R00899, EC 3.4.11.1, 3.4.11.2). Catalysed by leucyl aminopeptidase: 127796062, 127806165, 127806166; aminopeptidase N: 127813117.
Glutathione <=> (5-L-Glutamyl)-L-amino acid. Glutathione + L-Amino acid <=> Cys-Gly + (5-L-Glutamyl)-L-amino acid (R01262, EC 2.3.2.2). Catalysed by gamma-glutamyltranspeptidase / glutathione hydrolase / leukotriene-C4 hydrolase: 127791334, 127804955, 127806621.
R-S-Glutathione <=> R-S-Cysteinylglycine. R-S-Glutathione + H2O <=> R-S-Cysteinylglycine + L-Glutamate (R03916, EC 2.3.2.2). Catalysed by gamma-glutamyltranspeptidase / glutathione hydrolase / leukotriene-C4 hydrolase: 127791334, 127804955, 127806621.
R-S-Cysteinylglycine <=> S-Substituted L-cysteine. R-S-Cysteinylglycine + H2O <=> S-Substituted L-cysteine + Glycine (R04951, EC 3.4.11.1, 3.4.11.2). Catalysed by leucyl aminopeptidase: 127796062, 127806165, 127806166; aminopeptidase N: 127813117.
Glutathione disulfide <=> Glutathione. Hydrogen peroxide + 2 Glutathione <=> Glutathione disulfide + 2 H2O (R00274, EC 1.11.1.9). Catalysed by glutathione peroxidase: 127813748, 127813847.
Glutathione disulfide <=> Glutathione. 2 Glutathione + ROOH <=> Glutathione disulfide + H2O + ROH (R12578, EC 1.11.1.27). Catalysed by peroxiredoxin 6: 127812119.
Paragloboside <=> IV4Gala-nLc4-Cer. UDP-D-galactose + Paragloboside <=> UDP + IV4Gala-nLc4-Cer (R11375, EC 2.4.1.228). Catalysed by lactosylceramide 4-alpha-galactosyltransferase: 127787858, 127795316.
Dolichyl diphosphate <=> Dolichyl phosphate. Dolichyl diphosphate + H2O <=> Dolichyl phosphate + Orthophosphate (R01004, EC 3.6.1.43). Catalysed by dolichyldiphosphatase: 127789316.
Peptide <=> L-Proline. Peptide + H2O <=> L-Proline + Peptide (R00135, EC 3.4.11.5). Catalysed by proline iminopeptidase: 127802339.
P1,P3-Bis(5'-adenosyl) triphosphate <=> ADP. P1,P3-Bis(5'-adenosyl) triphosphate + H2O <=> ADP + AMP (R00187, EC 3.6.1.29). Catalysed by bis(5'-adenosyl)-triphosphatase: 127806830.
L-Asparagine <=> L-Aspartate. L-Asparagine + H2O <=> L-Aspartate + Ammonia (R00485, EC 3.5.1.1). Catalysed by L-asparaginase / beta-aspartyl-peptidase: 127795022, 127807220.
Formamide <=> Ammonia. Formamide + H2O <=> Formate + Ammonia (R00524, EC 3.5.1.49). Catalysed by formamidase: 127803637.
L-Asparagine <=> L-Aspartate. ATP + L-Aspartate + L-Glutamine + H2O <=> AMP + Diphosphate + L-Asparagine + L-Glutamate (R00578, EC 6.3.5.4). Catalysed by asparagine synthase (glutamine-hydrolysing): 127797957, 127803835.
ITP <=> IDP. ITP + H2O <=> IDP + Orthophosphate (R00719, EC 3.6.1.5). Catalysed by apyrase: 127789181.
IDP <=> IMP. IDP + H2O <=> IMP + Orthophosphate (R00961, EC 3.6.1.5). Catalysed by apyrase: 127789181.
ITP <=> IMP. ITP + H2O <=> IMP + Diphosphate (R00720, EC 3.6.1.66). Catalysed by XTP/dITP diphosphohydrolase: 127799248.
Ethanol <=> Acetaldehyde. Ethanol + NADP+ <=> Acetaldehyde + NADPH + H+ (R00746, EC 1.1.1.2). Catalysed by alcohol dehydrogenase (NADP+): 127789239, 127789994, 127810020.
Ethanol <=> Acetaldehyde. Ethanol + NAD+ <=> Acetaldehyde + NADH + H+ (R00754, EC 1.1.1.1). Catalysed by alcohol dehydrogenase: 127795138; alcohol dehydrogenase class-P: 127787090, 127799583.
2-(alpha-Hydroxyethyl)thiamine diphosphate <=> Acetaldehyde. Acetaldehyde + Thiamin diphosphate <=> 2-(alpha-Hydroxyethyl)thiamine diphosphate (R00755, EC 4.1.1.1). Catalysed by pyruvate decarboxylase: 127797597.
Sucrose 6'-phosphate <=> UDP-glucose. UDP-glucose + D-Fructose 6-phosphate <=> UDP + Sucrose 6'-phosphate (R00766, EC 2.4.1.14). Catalysed by sucrose-phosphate synthase: 127790675, 127806192.
Dolichyl phosphate D-mannose <=> GDP-mannose + Dolichyl phosphate. GDP-mannose + Dolichyl phosphate <=> GDP + Dolichyl phosphate D-mannose (R01009, EC 2.4.1.83). Catalysed by dolichol-phosphate mannosyltransferase: 127808014; dolichol phosphate-mannose biosynthesis regulatory protein: 127786994; dolichol-phosphate mannosyltransferase subunit 3: 127787309.
D-Ribose <=> D-Ribose 5-phosphate. ATP + D-Ribose <=> ADP + D-Ribose 5-phosphate (R01051, EC 2.7.1.15). Catalysed by ribokinase: 127791763.
ADP-ribose <=> D-Ribose 5-phosphate. ADP-ribose + H2O <=> AMP + D-Ribose 5-phosphate (R01054, EC 3.6.1.13, 3.6.1.53). Catalysed by manganese-dependent ADP-ribose/CDP-alcohol diphosphatase: 127790541; ADP-ribose/FAD diphosphatase: 127788665.
L-Asparagine <=> 3-Cyano-L-alanine. L-Asparagine <=> 3-Cyano-L-alanine + H2O (R01267, EC 3.5.5.4, 4.2.1.65). Catalysed by beta-cyano-L-alanine hydratase/nitrilase: 127797643.
Nicotinamide-beta-riboside <=> Nicotinamide. Nicotinamide-beta-riboside + H2O <=> Nicotinamide + D-Ribose (R01273, EC 3.2.2.3). Catalysed by uridine nucleosidase: 127789505.
2-Oxosuccinamate <=> Oxaloacetate. 2-Oxosuccinamate + H2O <=> Oxaloacetate + Ammonia (R00348, EC 3.5.1.3). Catalysed by omega-amidase: 127795002.

Name of this pathway: Metabolic pathways - Diospyros lotus (date-plum)
KEGG pathway dlt01100
